blankName (saracardoso/Metabolic_Models): genome-scale metabolic model of Homo sapiens
File SMC06_SMC06-N_Naive CD8 Tcells.xml.gz in the GitHub repository saracardoso/Metabolic_Models.

The model has 11894 reactions, 7131 metabolites and 3052 genes. Metabolites by compartment: cytosol 2708, extracellular 1599, mitochondria 817, endoplasmic reticulum 783, peroxisome 422, lysosome 395, Golgi apparatus 286, nucleus 120, inner mitochondria 1.

Subsystems (reactions, genes):
- Transport reactions: 4034, 586
- Exchange/demand reactions: 1497, 0
- Drug metabolism: 572, 55
- Fatty acid oxidation: 455, 65
- Peptide metabolism: 242, 0
- Bile acid biosynthesis: 230, 97
- Formation and hydrolysis of cholesterol esters: 173, 4
- Leukotriene metabolism: 169, 205
- Carnitine shuttle (endoplasmic reticular): 131, 7
- Xenobiotics metabolism: 122, 98
- Sphingolipid metabolism: 120, 134
- Nucleotide metabolism: 118, 159
- Arachidonic acid metabolism: 118, 107
- Carnitine shuttle (mitochondrial): 112, 8
- Phenylalanine, tyrosine and tryptophan biosynthesis: 106, 109
- Purine metabolism: 104, 138
- Glycerophospholipid metabolism: 94, 109
- Inositol phosphate metabolism: 87, 108
- N-glycan metabolism: 84, 69
- Keratan sulfate degradation: 76, 13
- Omega-3 fatty acid metabolism: 75, 53
- Glycerolipid metabolism: 74, 66
- Pyrimidine metabolism: 73, 75
- Steroid metabolism: 73, 92
- Fatty acid activation (cytosolic): 67, 17
- Arginine and proline metabolism: 65, 53
- Glycine, serine and threonine metabolism: 63, 50
- Retinol metabolism: 63, 99
- Fatty acid biosynthesis: 62, 22
- Acyl-CoA hydrolysis: 62, 8
- Estrogen metabolism: 62, 71
- Folate metabolism: 62, 18
- Prostaglandin biosynthesis: 61, 39
- Beta oxidation of even-chain fatty acids (mitochondrial): 59, 13
- Keratan sulfate biosynthesis: 59, 22
- Cholesterol metabolism: 57, 31
- Carnitine shuttle (cytosolic): 56, 3
- Fatty acid activation (endoplasmic reticular): 55, 11
- Tyrosine metabolism: 53, 40
- Miscellaneous: 53, 68
- Valine, leucine, and isoleucine metabolism: 52, 48
- Beta oxidation of even-chain fatty acids (peroxisomal): 50, 9
- Blood group biosynthesis: 49, 16
- Tricarboxylic acid cycle and glyoxylate/dicarboxylate metabolism: 47, 53
- Chondroitin / heparan sulfate biosynthesis: 45, 44
- Vitamin E metabolism: 45, 55
- Chondroitin sulfate degradation: 44, 17
- Glycolysis / Gluconeogenesis: 40, 81
- Cysteine and methionine metabolism: 40, 39
- Glycosphingolipid biosynthesis-lacto and neolacto series: 40, 25
- Omega-6 fatty acid metabolism: 39, 38
- Starch and sucrose metabolism: 38, 31
- Beta oxidation of unsaturated fatty acids (n-9) (peroxisomal): 38, 9
- Beta oxidation of odd-chain fatty acids (mitochondrial): 38, 12
- Alanine, aspartate and glutamate metabolism: 37, 37
- Lysine metabolism: 37, 46
- Protein degradation: 35, 21
- Pyruvate metabolism: 33, 47
- Bile acid recycling: 33, 16
- Amino sugar and nucleotide sugar metabolism: 32, 31
- Fatty acid biosynthesis (unsaturated): 32, 15
- Glycosphingolipid biosynthesis-ganglio series: 32, 24
- Nicotinate and nicotinamide metabolism: 32, 48
- Fatty acid biosynthesis (even-chain): 30, 6
- Eicosanoid metabolism: 30, 32
- Heparan sulfate degradation: 30, 13
- Pentose phosphate pathway: 29, 29
- Fatty acid biosynthesis (odd-chain): 29, 1
- Linoleate metabolism: 29, 61
- Androgen metabolism: 29, 23
- Glycosylphosphatidylinositol (GPI)-anchor biosynthesis: 29, 25
- Vitamin D metabolism: 28, 10
- Cholesterol biosynthesis 1 (Bloch pathway): 27, 21
- Biopterin metabolism: 27, 12
- Pool reactions: 25, 19
- Protein assembly: 24, 13
- Beta oxidation of poly-unsaturated fatty acids (mitochondrial): 22, 11
- Galactose metabolism: 21, 29
- Propanoate metabolism: 21, 45
- Acylglycerides metabolism: 21, 39
- Beta oxidation of phytanic acid (peroxisomal): 21, 24
- Beta oxidation of unsaturated fatty acids (n-9) (mitochondrial): 21, 14
- Glycosphingolipid metabolism: 21, 78
- Isolated: 21, 474
- Aminoacyl-tRNA biosynthesis: 20, 20
- Fatty acid elongation (even-chain): 20, 15
- O-glycan metabolism: 19, 33
- Beta oxidation of di-unsaturated fatty acids (n-6) (peroxisomal): 19, 11
- Beta oxidation of di-unsaturated fatty acids (n-6) (mitochondrial): 19, 16
- Pantothenate and CoA biosynthesis: 19, 15
- Porphyrin metabolism: 18, 18
- Fructose and mannose metabolism: 17, 27
- Glutathione metabolism: 17, 33
- Beta oxidation of unsaturated fatty acids (n-7) (mitochondrial): 17, 14
- Cholesterol biosynthesis 3 (Kandustch-Russell pathway): 16, 9
- Pentose and glucuronate interconversions: 15, 13
- Histidine metabolism: 15, 45
- Tryptophan metabolism: 14, 19
- Biotin metabolism: 14, 4
- Beta-alanine metabolism: 13, 19
- Beta oxidation of branched-chain fatty acids (mitochondrial): 13, 10
- Serotonin and melatonin biosynthesis: 13, 29
- Metabolism of other amino acids: 12, 9
- Fatty acid elongation (odd-chain): 12, 15
- Fatty acid desaturation (even-chain): 12, 6
- Dietary fiber binding: 12, 0
- Glucocorticoid biosynthesis: 11, 8
- Ascorbate and aldarate metabolism: 11, 8
- Vitamin B6 metabolism: 11, 8
- Oxidative phosphorylation: 10, 100
- ROS detoxification: 10, 4
- Terpenoid backbone biosynthesis: 10, 8
- Glycosphingolipid biosynthesis-globo series: 10, 13
- Ubiquinone synthesis: 10, 3
- Artificial reactions: 9, 0
- Protein modification: 8, 205
- Sulfur metabolism: 8, 7
- C5-branched dibasic acid metabolism: 8, 3
- Carnitine shuttle (peroxisomal): 8, 7
- Beta oxidation of unsaturated fatty acids (n-7) (peroxisomal): 8, 9
- Ether lipid metabolism: 8, 40
- Phosphatidylinositol phosphate metabolism: 8, 9
- Butanoate metabolism: 7, 18
- Riboflavin metabolism: 6, 13
- Thiamine metabolism: 6, 3
- Vitamin A metabolism: 6, 7
- Phenylalanine metabolism: 6, 3
- Cholesterol biosynthesis 2: 4, 3
- Heme synthesis: 4, 2
- Vitamin B12 metabolism: 3, 2
- Heme degradation: 3, 3
- CoA synthesis: 3, 1
- Fatty acid desaturation (odd-chain): 2, 2
- Urea cycle: 2, 1
- Hippurate metabolism: 2, 0
- Lipoic acid metabolism: 1, 1
- Beta oxidation of odd-chain fatty acids (peroxisomal): 1, 0
- Vitamin C metabolism: 1, 0
- Vitamin B2 metabolism: 1, 1
- CoA catabolism: 1, 0

Biomass reaction Protein pool for biomass reaction: 0.0721 glycyl-tRNA(gly) + 0.0801 L-alanyl-tRNA(ala) + 0.0512 L-arginyl-tRNA(arg) + 0.0375 L-asparaginyl-tRNA(asn) + 0.0556 L-aspartyl-tRNA(asp) + 0.0183 L-cysteinyl-tRNA(cys) + 0.0428 L-glutaminyl-tRNA(gln) + 0.0783 L-glutamyl-tRNA(glu) + 0.0228 L-histidyl-tRNA(his) + 0.0442 L-isoleucyl-tRNA(ile) + 0.0911 L-leucyl-tRNA(leu) + 0.0719 L-lysyl-tRNA(lys) + 0.0222 L-methionyl-tRNA(met) + 0.0368 L-phenylalanyl-tRNA(phe) + 0.051 L-prolyl-tRNA(pro) + 0.0661 L-seryl-tRNA(ser) + 0.0535 L-threonyl-tRNA(thr) + 0.0098 L-tryptophanyl-tRNA(trp) + 0.0281 L-tyrosyl-tRNA(tyr) + 0.0667 L-valyl-tRNA(val) => 0.0801 tRNA(ala) + 0.0512 tRNA(arg) + 0.0375 tRNA(asn) + 0.0556 tRNA(asp) + 0.0183 tRNA(cys) + 0.0428 tRNA(gln) + 0.0783 tRNA(glu) + 0.0721 tRNA(gly) + 0.0228 tRNA(his) + 0.0442 tRNA(ile) + 0.0911 tRNA(leu) + 0.0719 tRNA(lys) + 0.0222 tRNA(met) + 0.0368 tRNA(phe) + 0.051 tRNA(pro) + 0.0661 tRNA(ser) + 0.0535 tRNA(thr) + 0.0098 tRNA(trp) + 0.0281 tRNA(tyr) + 0.0667 tRNA(val) + protein pool biomass

Biomass reaction Lipid pool for biomass reaction: 0.1155 cholesterol + 0.0115 cholesterol-ester pool + 0.0205 CL pool + 0.5029 PC-LD pool + 0.1905 PE-LD pool + 0.0692 PI pool + 0.019 PS-LD pool + 0.0613 SM pool + 0.0096 PG-CL pool => lipid pool biomass